Biomass in Chlamydomonas reinhardtii (part 2 of 2)
Subsystem of Model Exported from COBRA Toolbox (arendma/COMMIT), a genome-scale metabolic model of Chlamydomonas reinhardtii. It holds 3 reactions.

reaction | equation | compartment | EC | gene rule | PMID
Biomass (heterotrophic) updated | 0.0370622 Acetate [cytosol] + 0.309071 L-Alanyl-tRNA(Ala) [cytosol] + 0.524141 L-Arabinose [cytosol] + 0.0949756 L-Arginyl-tRNA(Arg) [cytosol] + 0.0651649 L-Asparaginyl-tRNA(Asn) [cytosol] + 0.0651649 L-Aspartyl-tRNA(Asp) [cytosol] + 0.001185 2'-O-all-cis-5,9,12,15-octadecatetraenoyl-sulfoquinovosyldiacylglycerol (2'-18:4(5,9,12,15)/18:1(11Z)/16:0) [cytosol] + 0.001185 2'-O-all-cis-5,9,12,15-octadecatetraenoyl-sulfoquinovosyldiacylglycerol (2'-18:4(5,9,12,15)/18:1(9Z)/16:0) [cytosol] + 0.00118721 2'-O-all-cis-5,9,12,15-octadecatetraenoyl-sulfoquinovosyldiacylglycerol (2'-18:4(5,9,12,15)/18:2(9Z,12Z)/16:0) [cytosol] + 0.00118944 2'-O-all-cis-5,9,12,15-octadecatetraenoyl-sulfoquinovosyldiacylglycerol (2'-18:4(5,9,12,15)/18:3(9Z,12Z,15Z)/16:0) [cytosol] + 0.00118279 2'-O-all-cis-5,9,12-octadecatrienoyl-sulfoquinovosyldiacylglycerol (2'-18:3(5,9,12)/18:1(11Z)/16:0) [cytosol] + 0.00118279 2'-O-all-cis-5,9,12-octadecatrienoyl-sulfoquinovosyldiacylglycerol (2'-18:3(5,9,12)/18:1(9Z)/16:0) [cytosol] + 0.001185 2'-O-all-cis-5,9,12-octadecatrienoyl-sulfoquinovosyldiacylglycerol (2'-18:3(5,9,12)/18:2(9Z,12Z)/16:0) [cytosol] + 0.00118722 2'-O-all-cis-5,9,12-octadecatrienoyl-sulfoquinovosyldiacylglycerol (2'-18:3(5,9,12)/18:3(9Z,12Z,15Z)/16:0) [cytosol] + 29.9486 ATP [cytosol] + 2e-06 Biotin [cytosol] + 0.0252635 Butyrate (n-C4:0) [cytosol] + 0.0521028 CTP [cytosol] + 0.0110867 L-Cysteinyl-tRNA(Cys) [cytosol] + 0.00108985 dATP [cytosol] + 0.00193751 dCTP [cytosol] + 0.0017281 Digalactosyldiacylglycerol (1-(9Z)-octadecenoyl,2-hexadecanoyl, 18:1(9Z)/16:0) [chloroplast] + 0.000299752 Digalactosyldiacylglycerol (1-(9Z)-octadecenoyl,2-(7Z)-hexadecenoyl, 18:1(9Z)/16:1(7Z)) [chloroplast] + 0.000299752 Digalactosyldiacylglycerol (1-(9Z)-octadecenoyl,2-(9Z)-hexadecenoyl, 18:1(9Z)/16:1(9Z)) [chloroplast] + 0.000400552 Digalactosyldiacylglycerol (1-(9Z)-octadecenoyl,2-(7Z,10Z)-hexadecadienoyl, 18:1(9Z)/16:2(7Z,10Z)) [chloroplast] + 0.000200717 Digalactosyldiacylglycerol (1-(9Z)-octadecenoyl,2-(4Z,7Z,10Z)-hexadecatrienoyl, 18:1(9Z)/16:3(4Z,7Z,10Z)) [chloroplast] + 0.000200717 Digalactosyldiacylglycerol (1-(9Z)-octadecenoyl,2-(7Z,10Z,13Z)-hexadecatrienoyl, 18:1(9Z)/16:3(7Z,10Z,13Z)) [chloroplast] + 0.00333054 Digalactosyldiacylglycerol (1-(9Z,12Z)-octadecadienoyl,2-hexadecanoyl, 18:2(9Z,12Z)/16:0) [chloroplast] + 0.00030041 Digalactosyldiacylglycerol (1-(9Z,12Z)-octadecadienoyl,2-(7Z)-hexadecenoyl, 18:2(9Z,12Z)/16:1(7Z)) [chloroplast] + 0.00030041 Digalactosyldiacylglycerol (1-(9Z,12Z)-octadecadienoyl,2-(9Z)-hexadecenoyl, 18:2(9Z,12Z)/16:1(9Z)) [chloroplast] + 0.000535244 Digalactosyldiacylglycerol (1-(9Z,12Z)-octadecadienoyl,2-(7Z,10Z)-hexadecadienoyl, 18:2(9Z,12Z)/16:2(7Z,10Z)) [chloroplast] + 0.000268213 Digalactosyldiacylglycerol (1-(9Z,12Z)-octadecadienoyl,2-(4Z,7Z,10Z)-hexadecatrienoyl, 18:2(9Z,12Z)/16:3(4Z,7Z,10Z)) [chloroplast] + 0.000268213 Digalactosyldiacylglycerol (1-(9Z,12Z)-octadecadienoyl,2-(7Z,10Z,13Z)-hexadecatrienoyl, 18:2(9Z,12Z)/16:3(7Z,10Z,13Z)) [chloroplast] + 0.00240328 Digalactosyldiacylglycerol (1-(9Z,12Z,15Z)-octadecatrienoyl,2-hexadecanoyl, 18:3(9Z,12Z,15Z)/16:0) [chloroplast] + 0.000536431 Digalactosyldiacylglycerol (1-(9Z,12Z,15Z)-octadecatrienoyl,2-(7Z,10Z)-hexadecadienoyl, 18:3(9Z,12Z,15Z)/16:2(7Z,10Z)) [chloroplast] + 0.000739223 Digalactosyldiacylglycerol (1-(9Z,12Z,15Z)-octadecatrienoyl,2-(4Z,7Z,10Z)-hexadecatrienoyl, 18:3(9Z,12Z,15Z)/16:3(4Z,7Z,10Z)) [chloroplast] + 0.000739223 Digalactosyldiacylglycerol (1-(9Z,12Z,15Z)-octadecatrienoyl,2-(7Z,10Z,13Z)-hexadecatrienoyl, 18:3(9Z,12Z,15Z)/16:3(7Z,10Z,13Z)) [chloroplast] + 0.000269407 Digalactosyldiacylglycerol (1-(9Z,12Z,15Z)-octadecatrienoyl,2-(4Z,7Z,10Z,13Z)-hexadecatetraenoyl, 18:3(9Z,12Z,15Z)/16:4(4Z,7Z,10Z,13Z)) [chloroplast] + 0.00193751 dGTP [cytosol] + 7.6956e-05 diacylglyceryl-N,N,N-trimethylhomoserine (16:0/18:1(11Z)) [cytosol] + 7.6956e-05 diacylglyceryl-N,N,N-trimethylhomoserine (16:0/18:1(9Z)) [cytosol] + 0.00111119 diacylglyceryl-N,N,N-trimethylhomoserine (16:0/18:2(9Z,12Z)) [cytosol] + 0.00389987 diacylglyceryl-N,N,N-trimethylhomoserine (16:0/18:3(5Z,9Z,12Z)) [cytosol] + 0.00209495 diacylglyceryl-N,N,N-trimethylhomoserine (16:0/18:4(5Z,9Z,12Z,15Z)) [cytosol] + 7.43346e-05 diacylglyceryl-N,N,N-trimethylhomoserine (18:1(11Z)/18:1(11Z)) [cytosol] + 7.43346e-05 diacylglyceryl-N,N,N-trimethylhomoserine (18:1(11Z)/18:1(9Z)) [cytosol] + 0.000201233 diacylglyceryl-N,N,N-trimethylhomoserine (18:1(11Z)/18:2(9Z,12Z)) [cytosol] + 0.000403535 diacylglyceryl-N,N,N-trimethylhomoserine (18:1(11Z)/18:3(5Z,9Z,12Z)) [cytosol] + 0.000269737 diacylglyceryl-N,N,N-trimethylhomoserine (18:1(11Z)/18:4(5Z,9Z,12Z,15Z)) [cytosol] + 7.43346e-05 diacylglyceryl-N,N,N-trimethylhomoserine (18:1(9Z)/18:1(11Z)) [cytosol] + 7.43346e-05 diacylglyceryl-N,N,N-trimethylhomoserine (18:1(9Z)/18:1(9Z)) [cytosol] + 0.000201233 diacylglyceryl-N,N,N-trimethylhomoserine (18:1(9Z)/18:2(9Z,12Z)) [cytosol] + 0.000403535 diacylglyceryl-N,N,N-trimethylhomoserine (18:1(9Z)/18:3(5Z,9Z,12Z)) [cytosol] + 0.000269737 diacylglyceryl-N,N,N-trimethylhomoserine (18:1(9Z)/18:4(5Z,9Z,12Z,15Z)) [cytosol] + 7.45306e-05 diacylglyceryl-N,N,N-trimethylhomoserine (18:2(9Z,12Z)/18:1(11Z)) [cytosol] + 7.45306e-05 diacylglyceryl-N,N,N-trimethylhomoserine (18:2(9Z,12Z)/18:1(9Z)) [cytosol] + 0.00040353 diacylglyceryl-N,N,N-trimethylhomoserine (18:2(9Z,12Z)/18:2(9Z,12Z)) [cytosol] + 0.00161842 diacylglyceryl-N,N,N-trimethylhomoserine (18:2(9Z,12Z)/18:3(5Z,9Z,12Z)) [cytosol] + 7.5126e-05 diacylglyceryl-N,N,N-trimethylhomoserine (18:2(9Z,12Z)/18:4(5Z,9Z,12Z,15Z)) [cytosol] + 0.000336279 diacylglyceryl-N,N,N-trimethylhomoserine (18:3(9Z,12Z,15Z)/18:1(11Z)) [cytosol] + 0.000336279 diacylglyceryl-N,N,N-trimethylhomoserine (18:3(9Z,12Z,15Z)/18:1(9Z)) [cytosol] + 0.00108183 diacylglyceryl-N,N,N-trimethylhomoserine (18:3(9Z,12Z,15Z)/18:3(5Z,9Z,12Z)) [cytosol] + 0.000406767 diacylglyceryl-N,N,N-trimethylhomoserine (18:3(9Z,12Z,15Z)/18:4(5Z,9Z,12Z,15Z)) [cytosol] + 0.00108985 dTTP [cytosol] + 0.000223 FAD [cytosol] + 0.696996 D-Galactose [cytosol] + 0.082534 L-Glutaminyl-tRNA(Gln) [cytosol] + 0.082534 L-Glutamyl-tRNA(Glu) [cytosol] + 0.0120835 Glycerol [cytosol] + 0.0997799 Glycyl-tRNA(Gly) [cytosol] + 5.9e-05 Reduced glutathione [cytosol] + 0.0521028 GTP [cytosol] + 29.89 H2O [cytosol] + 0.0105939 L-Histidyl-tRNA(His) [cytosol] + 0.03326 L-Isoleucyl-tRNA(Ile) [cytosol] + 0.0813021 L-Leucyl-tRNA(Leu) [cytosol] + 0.0197096 L-Lysine-tRNA (Lys) [cytosol] + 0.328363 D-Mannose [cytosol] + 0.0105939 L-Methionyl-tRNA (Met) [cytosol] + 0.000200493 Monogalactosyldiacylglycerol (1-(9Z,12Z)-octadecadienoyl,2-hexadecanoyl, 18:2(9Z,12Z)/16:0) [chloroplast] + 0.00020103 Monogalactosyldiacylglycerol (1-(9Z,12Z)-octadecadienoyl,2-(7Z)-hexadecenoyl, 18:2(9Z,12Z)/16:1(7Z)) [chloroplast] + 0.00020103 Monogalactosyldiacylglycerol (1-(9Z,12Z)-octadecadienoyl,2-(9Z)-hexadecenoyl, 18:2(9Z,12Z)/16:1(9Z)) [chloroplast] + 0.000403142 Monogalactosyldiacylglycerol (1-(9Z,12Z)-octadecadienoyl,2-(7Z,10Z)-hexadecadienoyl, 18:2(9Z,12Z)/16:2(7Z,10Z)) [chloroplast] + 0.000404224 Monogalactosyldiacylglycerol (1-(9Z,12Z)-octadecadienoyl,2-(4Z,7Z,10Z)-hexadecatrienoyl, 18:2(9Z,12Z)/16:3(4Z,7Z,10Z)) [chloroplast] + 0.000404224 Monogalactosyldiacylglycerol (1-(9Z,12Z)-octadecadienoyl,2-(7Z,10Z,13Z)-hexadecatrienoyl, 18:2(9Z,12Z)/16:3(7Z,10Z,13Z)) [chloroplast] + 0.00324254 Monogalactosyldiacylglycerol (1-(9Z,12Z)-octadecadienoyl,2-(4Z,7Z,10Z,13Z)-hexadecatetraenoyl, 18:2(9Z,12Z)/16:4(4Z,7Z,10Z,13Z)) [chloroplast] + 0.00020103 Monogalactosyldiacylglycerol (1-(9Z,12Z,15Z)-octadecatrienoyl,2-hexadecanoyl, 18:3(9Z,12Z,15Z)/16:0) [chloroplast] + 0.00040423 Monogalactosyldiacylglycerol (1-(9Z,12Z,15Z)-octadecatrienoyl,2-(7Z,10Z)-hexadecadienoyl, 18:3(9Z,12Z,15Z)/16:2(7Z,10Z)) [chloroplast] + 0.00324254 Monogalactosyldiacylglycerol (1-(9Z,12Z,15Z)-octadecatrienoyl,2-(4Z,7Z,10Z)-hexadecatrienoyl, 18:3(9Z,12Z,15Z)/16:3(4Z,7Z,10Z)) [chloroplast] + 0.00324254 Monogalactosyldiacylglycerol (1-(9Z,12Z,15Z)-octadecatrienoyl,2-(7Z,10Z,13Z)-hexadecatrienoyl, 18:3(9Z,12Z,15Z)/16:3(7Z,10Z,13Z)) [chloroplast] + 0.0284491 Monogalactosyldiacylglycerol (1-(9Z,12Z,15Z)-octadecatrienoyl,2-(4Z,7Z,10Z,13Z)-hexadecatetraenoyl, 18:3(9Z,12Z,15Z)/16:4(4Z,7Z,10Z,13Z)) [chloroplast] + 0.001787 NAD+ [cytosol] + 4.5e-05 NADH [cytosol] + 0.000112 NADP+ [cytosol] + 0.000335 NADPH [cytosol] + 0.00191944 1-Phosphatidyl-D-myo-inositol (1-(11Z)-octadecenoyl,2-hexadecanoyl, 18:1(11Z)/16:0) [cytosol] + 0.000258387 1-Phosphatidyl-D-myo-inositol (1-(9Z)-octadecenoyl,2-hexadecanoyl, 18:1(9Z)/16:0) [cytosol] + 0.00234571 phosphatidylethanolamine (18:0/18:3(5Z,9Z,12Z)) [cytosol] + 0.000653357 phosphatidylethanolamine (18:0/18:4(5Z,9Z,12Z,15Z)) [cytosol] + 0.00310733 phosphatidylethanolamine (18:1(11Z)/18:3(5Z,9Z,12Z)) [cytosol] + 0.000127175 phosphatidylethanolamine (18:1(11Z)/18:4(5Z,9Z,12Z,15Z)) [cytosol] + 9.41615e-05 phosphatidylethanolamine (18:1(9Z)/18:3(5Z,9Z,12Z)) [cytosol] + 3.85379e-06 phosphatidylethanolamine (18:1(9Z)/18:4(5Z,9Z,12Z,15Z)) [cytosol] + 0.000196544 phosphatidylethanolamine (18:2(9Z,12Z)/18:3(5Z,9Z,12Z)) [cytosol] + 0.000611114 Phosphatidylglycerol (1-(11Z)-octadecenoyl,2-hexadecanoyl, 18:1(11Z)/16:0) [chloroplast] + 0.000449362 Phosphatidylglycerol (1-(11Z)-octadecenoyl,2-(3E)-hexadecenoyl, 18:1(11Z)/16:1(3E)) [chloroplast] + 0.000611114 Phosphatidylglycerol (1-(9Z)-octadecenoyl,2-hexadecanoyl, 18:1(9Z)/16:0) [chloroplast] + 0.000449362 Phosphatidylglycerol (1-(9Z)-octadecenoyl,2-(3E)-hexadecenoyl, 18:1(9Z)/16:1(3E)) [chloroplast] + 0.00073531 Phosphatidylglycerol (1-(9Z,12Z)-octadecadienoyl,2-hexadecanoyl, 18:2(9Z,12Z)/16:0) [chloroplast] + 0.00335883 Phosphatidylglycerol (1-(9Z,12Z)-octadecadienoyl,2-(3E)-hexadecenoyl, 18:2(9Z,12Z)/16:1(3E)) [chloroplast] + 0.000737304 Phosphatidylglycerol (1-(9Z,12Z,15Z)-octadecatrienoyl,2-hexadecanoyl, 18:3(9Z,12Z,15Z)/16:0) [chloroplast] + 0.00123218 Phosphatidylglycerol (1-(9Z,12Z,15Z)-octadecatrienoyl,2-(3E)-hexadecenoyl, 18:3(9Z,12Z,15Z)/16:1(3E)) [chloroplast] + 0.0353541 L-Phenylalanyl-tRNA(Phe) [cytosol] + 0.030046 Propionate (n-C3:0) [cytosol] + 0.0469335 L-Prolyl-tRNA(Pro) [cytosol] + 0.0230356 L-Seryl-tRNA(Ser) [cytosol] + 0.00244536 Sulfoquinovosyldiacylglycerol (dihexadecanoyl, n-C16:0) [chloroplast] + 0.000483215 Sulfoquinovosyldiacylglycerol (1-(11Z)-octadecenoyl,2-hexadecanoyl, 18:1(11Z)/16:0) [chloroplast] + 0.000483215 Sulfoquinovosyldiacylglycerol (1-(9Z)-octadecenoyl,2-hexadecanoyl, 18:1(9Z)/16:0) [chloroplast] + 0.000726603 Sulfoquinovosyldiacylglycerol (1-(9Z,12Z)-octadecadienoyl,2-hexadecanoyl, 18:2(9Z,12Z)/16:0) [chloroplast] + 0.000776961 Sulfoquinovosyldiacylglycerol (1-(9Z,12Z,15Z)-octadecatrienoyl,2-hexadecanoyl, 18:3(9Z,12Z,15Z)/16:0) [chloroplast] + 0.00132863 Triacylglycerol (16:0/18:1(11Z)/16:0) [cytosol] + 0.00128536 Triacylglycerol (16:0/18:1(11Z)/18:0) [cytosol] + 0.00128838 Triacylglycerol (16:0/18:1(11Z)/18:1(11Z)) [cytosol] + 0.00128838 Triacylglycerol (16:0/18:1(11Z)/18:1(9Z)) [cytosol] + 0.00129445 Triacylglycerol (16:0/18:1(11Z)/18:3(5Z,9Z,12Z)) [cytosol] + 0.0012975 Triacylglycerol (16:0/18:1(11Z)/18:4(5Z,9Z,12Z,15Z)) [cytosol] + 0.00132863 Triacylglycerol (16:0/18:1(9Z)/16:0) [cytosol] + 0.00128536 Triacylglycerol (16:0/18:1(9Z)/18:0) [cytosol] + 0.00128838 Triacylglycerol (16:0/18:1(9Z)/18:1(11Z)) [cytosol] + 0.00128838 Triacylglycerol (16:0/18:1(9Z)/18:1(9Z)) [cytosol] + 0.00129445 Triacylglycerol (16:0/18:1(9Z)/18:3(5Z,9Z,12Z)) [cytosol] + 0.0012975 Triacylglycerol (16:0/18:1(9Z)/18:4(5Z,9Z,12Z,15Z)) [cytosol] + 0.00128536 Triacylglycerol (18:0/18:1(9Z)/16:0) [cytosol] + 0.00124483 Triacylglycerol (18:0/18:1(9Z)/18:0) [cytosol] + 0.00124766 Triacylglycerol (18:0/18:1(9Z)/18:1(11Z)) [cytosol] + 0.00124766 Triacylglycerol (18:0/18:1(9Z)/18:1(9Z)) [cytosol] + 0.00125335 Triacylglycerol (18:0/18:1(9Z)/18:3(5Z,9Z,12Z)) [cytosol] + 0.00125621 Triacylglycerol (18:0/18:1(9Z)/18:4(5Z,9Z,12Z,15Z)) [cytosol] + 0.00128838 Triacylglycerol (18:1(11Z)/18:1(11Z)/16:0) [cytosol] + 0.00124766 Triacylglycerol (18:1(11Z)/18:1(11Z)/18:0) [cytosol] + 0.00125051 Triacylglycerol (18:1(11Z)/18:1(11Z)/18:1(11Z)) [cytosol] + 0.00125051 Triacylglycerol (18:1(11Z)/18:1(11Z)/18:1(9Z)) [cytosol] + 0.00125622 Triacylglycerol (18:1(11Z)/18:1(11Z)/18:3(5Z,9Z,12Z)) [cytosol] + 0.0012591 Triacylglycerol (18:1(11Z)/18:1(11Z)/18:4(5Z,9Z,12Z,15Z)) [cytosol] + 0.00128838 Triacylglycerol (18:1(11Z)/18:1(9Z)/16:0) [cytosol] + 0.00124766 Triacylglycerol (18:1(11Z)/18:1(9Z)/18:0) [cytosol] + 0.00125051 Triacylglycerol (18:1(11Z)/18:1(9Z)/18:1(11Z)) [cytosol] + 0.00125051 Triacylglycerol (18:1(11Z)/18:1(9Z)/18:1(9Z)) [cytosol] + 0.00125622 Triacylglycerol (18:1(11Z)/18:1(9Z)/18:3(5Z,9Z,12Z)) [cytosol] + 0.0012591 Triacylglycerol (18:1(11Z)/18:1(9Z)/18:4(5Z,9Z,12Z,15Z)) [cytosol] + 0.00128838 Triacylglycerol (18:1(9Z)/18:1(11Z)/16:0) [cytosol] + 0.00124766 Triacylglycerol (18:1(9Z)/18:1(11Z)/18:0) [cytosol] + 0.00125051 Triacylglycerol (18:1(9Z)/18:1(11Z)/18:1(11Z)) [cytosol] + 0.00125051 Triacylglycerol (18:1(9Z)/18:1(11Z)/18:1(9Z)) [cytosol] + 0.00125622 Triacylglycerol (18:1(9Z)/18:1(11Z)/18:3(5Z,9Z,12Z)) [cytosol] + 0.0012591 Triacylglycerol (18:1(9Z)/18:1(11Z)/18:4(5Z,9Z,12Z,15Z)) [cytosol] + 0.00128838 Triacylglycerol (18:1(9Z)/18:1(9Z)/16:0) [cytosol] + 0.00124766 Triacylglycerol (18:1(9Z)/18:1(9Z)/18:0) [cytosol] + 0.00125051 Triacylglycerol (18:1(9Z)/18:1(9Z)/18:1(11Z)) [cytosol] + 0.00125051 Triacylglycerol (18:1(9Z)/18:1(9Z)/18:1(9Z)) [cytosol] + 0.00125622 Triacylglycerol (18:1(9Z)/18:1(9Z)/18:3(5Z,9Z,12Z)) [cytosol] + 0.0012591 Triacylglycerol (18:1(9Z)/18:1(9Z)/18:4(5Z,9Z,12Z,15Z)) [cytosol] + 0.000223 Thiamine monophosphate [cytosol] + 0.0928815 L-Threonyl-tRNA(Thr) [cytosol] + 0.00603607 L-Tryptophanyl-tRNA(Trp) [cytosol] + 0.00603607 L-Tyrosyl-tRNA(Tyr) [cytosol] + 0.0293078 UTP [cytosol] + 0.0560492 L-Valyl-tRNA(Val) [cytosol] => 29.89 ADP [cytosol] + 29.89 H+ [cytosol] + 29.89 Phosphate [cytosol] + 0.309071 tRNA(Ala) [cytosol] + 0.0949756 tRNA(Arg) [cytosol] + 0.0651649 tRNA(Asn) [cytosol] + 0.0651649 tRNA(Asp) [cytosol] + 0.0110867 tRNA(Cys) [cytosol] + 0.082534 tRNA(Gln) [cytosol] + 0.082534 tRNA(Glu) [cytosol] + 0.0997799 tRNA(Gly) [cytosol] + 0.0105939 tRNA(His) [cytosol] + 0.03326 tRNA(Ile) [cytosol] + 0.0813021 tRNA(Leu) [cytosol] + 0.0197096 tRNA(Lys) [cytosol] + 0.0105939 tRNA(Met) [cytosol] + 0.0353541 tRNA(Phe) [cytosol] + 0.0469335 tRNA(Pro) [cytosol] + 0.0230356 tRNA(Ser) [cytosol] + 0.0928815 tRNA(Thr) [cytosol] + 0.00603607 tRNA(Trp) [cytosol] + 0.00603607 tRNA(Tyr) [cytosol] + 0.0560492 tRNA(Val) [cytosol] | several | - | - | - Closed in the default model.